Path2Models BMID000000140776: Butanoate metabolism
Organism: Lactobacillus acidophilus (strain 30SC)
14 reactions and 7 genes.
The model assigns no subsystems; reactions are grouped by the KEGG pathway of their KEGG reaction, so a group may be only a fragment of its pathway. Arrows are two-way because the pipeline did not curate directions.

1. Succinate-semialdehyde:NAD+ oxidoreductase, EC 1.2.1.16, 1.2.1.24
   2 H(+) + NADH(2-) + succinate(2-) <-> 4-oxobutanoate + H2O + NAD(+)  (intracellular)
   Genes: LAC30SC_08855

2. butanal:NAD+ oxidoreductase (CoA-acylating), EC 1.2.1.10, 1.2.1.57
   H(+) + NADH(2-) + butanoyl-CoA <-> butanal + CoA + NAD(+)  (intracellular)
   Genes: LAC30SC_02385

3. R03545, EC 1.1.1.-
   H(+) + butanal + NADPH <-> butan-1-ol + NADP(+)  (intracellular)

4. R03544, EC 1.1.1.-
   H(+) + NADH(2-) + butanal <-> butan-1-ol + NAD(+)  (intracellular)

5. Succinate-semialdehyde:NADP+ oxidoreductase, EC 1.2.1.16, 1.2.1.79
   2 H(+) + succinate(2-) + NADPH <-> 4-oxobutanoate + H2O + NADP(+)  (intracellular)
   Genes: LAC30SC_08855

6. butanal:NADP+ oxidoreductase (CoA-acylating), EC 1.2.1.10, 1.2.1.57
   H(+) + butanoyl-CoA + NADPH <-> butanal + CoA + NADP(+)  (intracellular)

7. Succinate:ubiquinone oxidoreductase, EC 1.3.5.1
   succinate(2-) + Ubiquinone <-> Ubiquinol + fumarate(2-)  (intracellular)
   Genes: LAC30SC_03955 or LAC30SC_04555 or LAC30SC_05600

8. (3R)-3-Hydroxybutanoyl-CoA hydro-lyase, EC 1.1.1.36, 4.2.1.55
   H2O + crotonoyl-CoA(4-) <-> (R)-3-hydroxybutanoyl-CoA(4-)  (intracellular)

9. Acetyl-CoA:acetyl-CoA C-acetyltransferase, EC 2.3.1.16, 2.3.1.9
   CoA + acetoacetyl-CoA(4-) <-> 2 acetyl-CoA(4-)  (intracellular)
   Genes: LAC30SC_03140

10. acetyl-CoA:acetoacetyl-CoA C-acetyltransferase (thioester-hydrolysing, carboxymethyl-forming), EC 2.3.3.10, 4.1.3.5
   H(+) + CoA + (3S)-3-hydroxy-3-methylglutaryl-CoA(5-) <-> acetoacetyl-CoA(4-) + H2O + acetyl-CoA(4-)  (intracellular)
   Genes: LAC30SC_03150

11. Butanoyl-CoA:acetate CoA-transferase, EC 2.8.3.8
   acetyl-CoA(4-) + butyrate <-> butanoyl-CoA + acetate  (intracellular)

12. (S)-3-hydroxy-3-methylglutaryl-CoA acetoacetate-lyase (acetyl-CoA-forming), EC 4.1.3.4
   acetoacetate + acetyl-CoA(4-) <-> (3S)-3-hydroxy-3-methylglutaryl-CoA(5-)  (intracellular)

13. Acetyl-CoA:formate C-acetyltransferase, EC 1.97.1.4, 2.3.1.54
   CoA + pyruvate <-> acetyl-CoA(4-) + formate  (intracellular)

14. pyruvate:ferredoxin 2-oxidoreductase (CoA-acetylating), EC 1.2.7.-, 1.2.7.1
   H(+) + CO(2) + reduced ferredoxin + acetyl-CoA(4-) <-> CoA + oxidized ferredoxin + pyruvate  (intracellular)

Genes: LAC30SC_03140, LAC30SC_03150, LAC30SC_08855, LAC30SC_02385, LAC30SC_03955, LAC30SC_04555, LAC30SC_05600